outputD (diCenzo-GC/Tn-Core): Reactions with no subsystem
Organism: an organism or community that the file does not name
99 reactions and 166 genes.

1. NCAIR synthetase and NCAIR mutase
   ATP + AIR + H2CO3 -> H+ + ADP + Phosphate + 5'-Phosphoribosyl-4-carboxy-5-aminoimidazole  (cytosol)
   Genes: smc04001 and smc04002

2. Lysophospholipase L1 (2-acylglycerophosphoethanolamine, n-C18:1) (periplasm), EC 3.1.1.5
   H2O + L-2-Lysophosphatidylethanolamine <-> H+ + octadecenoate + Glycerophosphoethanolamine  (cytosol)
   Genes: smc02818

3. Lysophospholipase L1 (2-acylglycerophosphotidate, n-C18:1) (periplasm), EC 3.1.1.5
   H2O + 1-octadec-11-enoyl-sn-glycerol 3-phosphate <-> H+ + octadecenoate + Glycerol-3-phosphate  (cytosol)
   Genes: smc02818

4. myristoyl-glycerol-3-phosphate O-acyltransferase, EC 2.3.1.15
   Glycerol-3-phosphate + Myristoyl-CoA -> CoA + 1-tetradecanoyl-sn-glycerol 3-phosphate  (cytosol)
   Genes: smc01362 and smc01784

5. myristoyl-1-acylglycerol-3-phosphate O-acyltransferase, EC 2.3.1.51
   1-tetradecanoyl-sn-glycerol 3-phosphate + Myristoyl-CoA -> CoA + 1,2-ditetradecanoyl-sn-glycerol 3-phosphate  (cytosol)
   Genes: smc01116

6. 1-tetradecanoyl-sn-glycerol 3-phosphate O-acyltransferase (n-C14:0), EC 2.3.1.51
   1-tetradecanoyl-sn-glycerol 3-phosphate + Myristoyl-ACP <-> ACP + 1,2-ditetradecanoyl-sn-glycerol 3-phosphate  (cytosol)
   Genes: smc01116

7. 1-octadecanoyl-sn-glycerol 3-phosphate O-acyltransferase (n-C18:0), EC 2.3.1.51
   Octadecanoyl-ACP + 1-octadecanoyl-sn-glycerol 3-phosphate <-> ACP + 1,2-dioctadecanoyl-sn-glycerol 3-phosphate  (cytosol)
   Genes: smc01116

8. Lyso-ornithine lipid biosynthesis
   Ornithine + 3-Hydroxyoctodecanoyl-ACP <-> ACP + Lyso-ornithine lipid  (cytosol)
   Genes: smc01127

9. Ornithine lipid biosynthesis
   trans-Octodec-2-enoyl-ACP + Lyso-ornithine lipid <-> ACP + Ornithine lipid  (cytosol)
   Genes: smc01116

10. acyl-[acyl-carrier-protein] synthetase  (n-C18:1), EC 6.2.1.20
   H+ + ATP + octadecenoate + ACP <-> PPi + AMP + Octadecenoyl-ACP  (cytosol)
   Genes: unknown gene

11. 1-octadec-7-enoyl-sn-glycerol 3-phosphate O-acyltransferase (n-C18:1), EC 2.3.1.51
   1-octadec-11-enoyl-sn-glycerol 3-phosphate + Octadecenoyl-ACP -> ACP + 1,2-dioctadec-11-enoyl-sn-glycerol 3-phosphate  (cytosol)
   Genes: smc01116

12. CDP-diacylglycerol synthetase (n-C18:1), EC 2.7.7.41
   CTP + 1,2-dioctadec-11-enoyl-sn-glycerol 3-phosphate <-> PPi + CDP-1,2-dioctadec-11-enoylglycerol  (cytosol)
   Genes: smc02096

13. Phosphatidylglycerol synthase (n-C18:1), EC 2.7.8.5
   Glycerol-3-phosphate + CDP-1,2-dioctadec-11-enoylglycerol <-> CMP + Phosphatidylglycerophosphate dioctadec-11-enoyl  (cytosol)
   Genes: smc00601

14. phosphatidylglycerol phosphate phosphatase (n-C18:1), EC 3.1.3.27
   H2O + Phosphatidylglycerophosphate dioctadec-11-enoyl -> H+ + Phosphate + Phosphatidylglycerol dioctadec-11-enoyl  (cytosol)
   Genes: smc04406

15. cardiolipin synthase (periplasmic, n-C18:1)
   2 Phosphatidylglycerol dioctadec-11-enoyl <-> Glycerol + cardiolipin tetraoctadec-11-enoyl  (cytosol)
   Genes: smc02076

16. Bulk soil biomass reaction
   0.0001 CoA + 0.0001 NADH + 0.0001 NAD + 0.0001 NADP + 0.0001 NADPH + 0.0001 Pyridoxal phosphate + 0.0001 Mg + 0.0001 fe3 + 0.0001 Fe2+ + 0.0001 K+ + 0.0001 Zn2+ + 0.0215424 Peptidoglycan polymer (n subunits) + 0.0001 Ubiquinone-8 + 0.0001 GSH + 5.2742e-05 Spermidine + 0.0001 Mn2+ + 0.0001 Tetrahydrofolate + 0.0001 FAD + 0.0001 FADH2 + 0.0001 TPP + 0.0156535 Phosphatidylglycerol dioctadec-11-enoyl + 0.0001 5-10-Methylenetetrahydrofolate + 0.000263561 Putrescine + 0.0001 PAN + 0.0299394 Glycogen + 0.0001 Calomide + 0.0001 Co2+ + 0.0001 Folate + 0.00401373 1,2-Diacyl-sn-glycerol dioctadec-11-enoyl + 0.0001 Riboflavin + 0.052821 phosphatidylethanolamine dioctadec-11-enoyl + 0.0001 Na+ + 0.0001 BIOT + 0.0001 Holo-[carboxylase] + 0.0001 Oxidized glutathione + 0.0001 Ca2+ + 0.00872007 core oligosaccharide lipid A + 0.00330739 cardiolipin tetraoctadec-11-enoyl + 0.118167 Lecithin + 0.00409928 Ornithine lipid + 0.0580792 Poly-beta-hydroxybutyrate + 0.0302411 n subunits low molecular weight succinoglycan + 0.00756029 n subunits high molecular weight succinoglycan + 0.00109966 DNA + 0.00278716 RNA + 0.000551676 Protein -> 0.0215424 Peptidoglycan polymer (n-1 subunits) + 0.0299394 glycogen(n-1) + Biomass + 0.0580792 ((R)-3-Hydroxybutanoyl)(n-2) + 0.0302411 n-1 subunits low molecular weight succinoglycan + 0.00756029 n-1 subunits high molecular weight succinoglycan  (cytosol)

17. poly-beta-hydroxybutyrate synthesis, EC 2.3.1.-
   2 (R)-3-Hydroxybutanoyl-CoA + ((R)-3-Hydroxybutanoyl)(n-2) <-> 2 CoA + Poly-beta-hydroxybutyrate  (cytosol)
   Genes: smc00296

18. cpd00155 phosphorylase
   H+ + Phosphate + Glycogen <-> Glucose-1-phosphate + glycogen(n-1)  (cytosol)
   Genes: smc04460

19. Peptidoglycan subunit synthesis
   Peptidoglycan polymer (n-1 subunits) + Undecaprenyl-diphospho-N-acetylmuramoyl--N-acetylglucosamine-L-ala-D-glu-meso-2-6-diaminopimeloyl-D-ala-D-ala <-> Bactoprenyl diphosphate + Peptidoglycan polymer (n subunits)  (cytosol)
   Genes: smc01334

20. HMW Succinoglycan biosynthesis
   EPSI intermediate - 1 galactose 7 glucose 1 acetyl 1 succinyl 1 pyruvate + n-1 subunits high molecular weight succinoglycan -> Bactoprenyl diphosphate + n subunits high molecular weight succinoglycan  (cytosol)
   Genes: smb20961 and smb20944

21. HMW Succinoglycan cleavage
   n-1 subunits low molecular weight succinoglycan + n subunits high molecular weight succinoglycan -> n subunits low molecular weight succinoglycan + n-1 subunits high molecular weight succinoglycan  (cytosol)
   Genes: smb20932

22. Phosphatidylserine syntase (n-C18:1), EC 2.7.8.8
   L-Serine + CDP-1,2-dioctadec-11-enoylglycerol -> H+ + CMP + phosphatidylserine dioctadec-11-enoyl  (cytosol)
   Genes: smc00552

23. Phosphatidylserine decarboxylase (n-C18:1), EC 4.1.1.65
   2 H+ + phosphatidylserine dioctadec-11-enoyl <-> CO2 + phosphatidylethanolamine dioctadec-11-enoyl  (cytosol)
   Genes: smc00551

24. phosphatidylethanolamine methylation
   S-Adenosyl-L-methionine + phosphatidylethanolamine dioctadec-11-enoyl <-> S-Adenosyl-homocysteine + Monomethylphosphatidylethanolamine  (cytosol)
   Genes: smc00414

25. monomethylphosphatidylethanolamine methylation
   S-Adenosyl-L-methionine + Monomethylphosphatidylethanolamine <-> S-Adenosyl-homocysteine + Dimethylphosphatidylethanolamine  (cytosol)
   Genes: smc00414

26. dimethylphosphatidylethanolamine methylation
   S-Adenosyl-L-methionine + Dimethylphosphatidylethanolamine <-> S-Adenosyl-homocysteine + Lecithin  (cytosol)
   Genes: smc00414

27. diacylglycerol kinase (n-C18:1), EC 2.7.1.107
   ATP + 1,2-Diacyl-sn-glycerol dioctadec-11-enoyl <-> ADP + 1,2-dioctadec-11-enoyl-sn-glycerol 3-phosphate  (cytosol)
   Genes: smc04213

28. glycerol-3-phosphate acyltransferase (C18:1), EC 2.3.1.15
   Glycerol-3-phosphate + Octadecenoyl-ACP -> ACP + 1-octadec-11-enoyl-sn-glycerol 3-phosphate  (cytosol)
   Genes: smc01362 and smc01784

29. Lysophospholipase L1 (2-acylglycerophosphotidate, n-C14:0) (periplasm), EC 3.1.1.5
   H2O + 1-tetradecanoyl-sn-glycerol 3-phosphate <-> H+ + Glycerol-3-phosphate + Myristic acid  (cytosol)
   Genes: smc02818

30. glycerol-3-phosphate acyltransferase (C16:0), EC 2.3.1.15
   Glycerol-3-phosphate + Palmitoyl-ACP -> ACP + 1-hexadecanoyl-sn-glycerol 3-phosphate  (cytosol)
   Genes: smc01362 and smc01784

31. Lysophospholipase L1 (2-acylglycerophosphotidate, n-C16:0) (periplasm), EC 3.1.1.5
   H2O + 1-hexadecanoyl-sn-glycerol 3-phosphate <-> H+ + Glycerol-3-phosphate + Palmitate  (cytosol)
   Genes: smc02818

32. glycerol-3-phosphate acyltransferase (C18:0), EC 2.3.1.15
   Glycerol-3-phosphate + Octadecanoyl-ACP -> ACP + 1-octadecanoyl-sn-glycerol 3-phosphate  (cytosol)
   Genes: smc01362 and smc01784

33. Lysophospholipase L1 (2-acylglycerophosphotidate, n-C18:0) (periplasm), EC 3.1.1.5
   H2O + 1-octadecanoyl-sn-glycerol 3-phosphate <-> H+ + Glycerol-3-phosphate + ocdca  (cytosol)
   Genes: smc02818

34. glycerol-3-phosphate dehydrogenase (menaquinone-8), EC 1.1.99.5
   Glycerol-3-phosphate + Menaquinone 8 -> Glycerone-phosphate + Menaquinol 8  (cytosol)
   Genes: smc02520

35. Glycerone phosphate phosphohydrolase (alkaline optimum), EC 3.1.3.1, 3.1.3.2
   H2O + Glycerone-phosphate -> H+ + Phosphate + Glycerone  (cytosol)
   Genes: smc01907

36. glycerol-3-phosphate acyltransferase (C14:0), EC 2.3.1.15
   Glycerol-3-phosphate + Myristoyl-ACP -> ACP + 1-tetradecanoyl-sn-glycerol 3-phosphate  (cytosol)
   Genes: smc01362 and smc01784

37. glycerol-3-phosphate acyltransferase (C14:1), EC 2.3.1.15
   Glycerol-3-phosphate + Tetradecenoyl-ACP -> ACP + 1-tetradec-7-enoyl-sn-glycerol 3-phosphate  (cytosol)
   Genes: smc01362 and smc01784

38. Lysophospholipase L1 (2-acylglycerophosphotidate, n-C14:1) (periplasm), EC 3.1.1.5
   H2O + 1-tetradec-7-enoyl-sn-glycerol 3-phosphate -> H+ + Glycerol-3-phosphate + tetradecenoate  (cytosol)
   Genes: smc02818

39. palmitoyl-glycerol-3-phosphate O-acyltransferase, EC 2.3.1.15
   Glycerol-3-phosphate + Palmitoyl-CoA -> CoA + 1-hexadecanoyl-sn-glycerol 3-phosphate  (cytosol)
   Genes: smc01362 and smc01784

40. stearoyl-1-acylglycerol-3-phosphate O-acyltransferase, EC 2.3.1.51
   1-octadecanoyl-sn-glycerol 3-phosphate + strcoa -> CoA + 1,2-dioctadecanoyl-sn-glycerol 3-phosphate  (cytosol)
   Genes: smc01116

41. Precorrin 3A + Oxygen <=> Precorrin 3B
   0.5 O2 + Precorrin 3A <-> Precorrin 3B  (cytosol)
   Genes: smc03193

42. 3-Oxooctodecanoyl-ACP:malonyl-[acyl-carrier-protein] C-acyltransferase (decarboxylating), EC 2.3.1.0
   H+ + hexadecanoyl-acp + Malonyl-acyl-carrierprotein- -> CO2 + ACP + 3-Oxooctodecanoyl-ACP  (cytosol)
   Genes: (smc01785 and (smc00574 or smc04273 or smc04275)) or smc00327

43. 3-Hydroxyoctodecanoyl-ACP:NADP+ oxidoreductase, EC 1.1.1.0
   H+ + NADPH + 3-Oxooctodecanoyl-ACP <-> NADP + 3-Hydroxyoctodecanoyl-ACP  (cytosol)
   Genes: smc00572

44. trans-Octodec-2-enoyl-ACP hydro-lyase, EC 4.2.1.0
   3-Hydroxyoctodecanoyl-ACP <-> H2O + trans-Octodec-2-enoyl-ACP  (cytosol)
   Genes: smc02092 or smc04277

45. 2-Methyl-3-oxopropanoate:NAD+ oxidoreductase (CoA-propanoylating), EC 1.2.1.27
   CoA + NAD + 3-Oxo-2-methylpropanoate <-> CO2 + NADH + Propionyl-CoA  (cytosol)
   Genes: smc00781

46. NAD kinase (dTTP), EC 2.7.1.23
   NAD + TTP <-> NADP + dTDP  (cytosol)
   Genes: smc01331

47. thiazole phosphate synthesis
   ATP + L-Cysteine + 1-deoxy-D-xylulose5-phosphate + L-Tyrosine -> CO2 + H2O + PPi + L-Alanine + 4-Hydroxy-benzylalcohol + AMP + 4-Methyl-5--2-phosphoethyl-thiazole  (cytosol)
   Genes: smb23463 and smb20617

48. Lysophospholipase L1 (2-acylglycerophosphoethanolamine, n-C18:0) (periplasm), EC 3.1.1.5
   H+ + H2O + L-2-Lysophosphatidylethanolamine -> Glycerophosphoethanolamine + ocdca  (cytosol)
   Genes: smc02818

49. D-Amino acid dehydrogenase, EC 1.4.99.1
   H2O + FAD + D-Alanine <-> Pyruvate + NH3 + FADH2  (cytosol)
   Genes: smc00797

50. 2-Acetolactate pyruvate-lyase (carboxylating), EC 2.2.1.6
   TPP + ALCTT <-> Pyruvate + 2-Hydroxyethyl-ThPP  (cytosol)
   Genes: smc01431 and smc01430

51. (S)-2-Aceto-2-hydroxybutanoate pyruvate-lyase (carboxylating), EC 2.2.1.6
   2-Oxobutyrate + 2-Hydroxyethyl-ThPP <-> TPP + 2-Aceto-2-hydroxybutanoate  (cytosol)
   Genes: smc01431 and smc01430

52. 2-Acetolactate methylmutase, EC 5.4.99.3
   ALCTT <-> 2-Oxo-3-hydroxyisovalerate  (cytosol)
   Genes: smc04346

53. 2-octaprenyl-6-methoxyphenol hydroxylase
   O2 + 2-Octaprenyl-6-methoxyphenol -> H2O + 2-Octaprenyl-6-methoxy-1,4-benzoquinone  (cytosol)
   Genes: smc03804 or smc00316

54. Dihydrolipoamide:NAD+ oxidoreductase, EC 1.8.1.4
   NAD + Dihydrolipoamide <-> H+ + NADH + Lipoamide  (cytosol)
   Genes: smc02487 or smc01035

55. Sulfate adenyltransferase
   ATP + H2O + GTP + Sulfate <-> PPi + Phosphate + GDP + APS  (cytosol)
   Genes: (smc00091) and (smc00090)

56. APSPTi, EC 1.8.4.10
   trdrd + APS -> trdox + Sulfite + AMP  (cytosol)
   Genes: smc00092 and smc00092

57. citrate hydro-lyase, EC 4.2.1.3
   Citrate <-> Isocitrate  (cytosol)
   Genes: smc03846

58. MECDPDH
   H+ + NADH + 2-C-methyl-D-erythritol2-4-cyclodiphosphate -> H2O + NAD + 1-Hydroxy-2-methyl-2-butenyl 4-diphosphate  (cytosol)
   Genes: smc03888

59. guanylate kinase (GMP:dATP)
   GMP + dATP <-> GDP + dADP  (cytosol)
   Genes: smc00577 or smb21170

60. ATP:D-fructose 6-phosphotransferase, EC 2.7.1.1, 2.7.1.4
   ATP + D-Fructose <-> ADP + D-fructose-6-phosphate  (cytosol)
   Genes: smc02846 or smc02164

61. Pyrophosphate:D-fructose-6-phosphate 1-phosphotransferase, EC 2.7.1.90
   PPi + D-fructose-6-phosphate <-> H+ + Phosphate + D-fructose-1,6-bisphosphate  (cytosol)
   Genes: smc01852

62. 4-amino-5-hydroxymethyl-2-methylpyrimidine synthetase
   H2O + AIR <-> 2 H+ + Phosphate + 0.5 O2 + Toxopyrimidine + Glycolaldehyde  (cytosol)
   Genes: smb20615

63. adenylate kinase (Inorganic triphosphate)
   H+ + AMP + Triphosphate <-> ADP + PPi  (cytosol)
   Genes: smc01288

64. Hydrogenobyrinate  <=> Hydrogenobyrinate a,c diamide
   2 ATP + H2O + 2 L-Glutamine + Hydrogenobyrinate <-> 2 ADP + PPi + 2 L-Glutamate + Hydrogenobyrinate diamide  (cytosol)
   Genes: smc04282

65. Ferrocytochrome-c:oxygen oxidoreductase, EC 1.7.2.1, 1.9.3.1
   4 H+ + O2 + 4 Cytochrome c2+ <-> 2 H2O + 4 Cytochrome c3+  (cytosol)
   Genes: (smc00009) or (smc00010) or (smc00013) or smc03941

66. dihydroorotic acid (menaquinone-8), EC 1.3.3.1
   Menaquinone 8 + S-Dihydroorotate -> Menaquinol 8 + Orotate  (cytosol)
   Genes: smc02245

67. trans-hexaprenyltranstransferase, EC 2.5.1.-, 2.5.1.30
   Isopentenyldiphosphate + all-trans-Hexaprenyl diphosphate -> PPi + all-trans-Heptaprenyl diphosphate  (cytosol)
   Genes: unknown gene

68. rxn12008, EC 2.5.1.-
   Isopentenyldiphosphate + all-trans-Heptaprenyl diphosphate -> PPi + Farnesylfarnesylgeraniol  (cytosol)
   Genes: unknown gene

69. Spermidine synthase
   S-Adenosyl-L-methionine + Putrescine -> CO2 + Spermidine + 5-Methylthioadenosine  (cytosol)
   Genes: unknown gene

70. LPS heptose kinase I (LPS core synthesis)
   ATP + heptosyl-heptosyl-kdo2-lipidA -> ADP + phospho-heptosyl-heptosyl-kdo2-lipidA  (cytosol)
   Genes: unknown gene

71. heptosyltransferase III (LPS core synthesis)
   ADP-L-glycero-D-manno-heptose + phospho-heptosyl-heptosyl-kdo2-lipidA -> ADP + heptosyl-phospho-heptosyl-heptosyl-kdo2-lipidA  (cytosol)
   Genes: unknown gene

72. LPS heptose kinase II (LPS core synthesis)
   ATP + heptosyl-phospho-heptosyl-heptosyl-kdo2-lipidA -> ADP + phospho-heptosyl-phospho-heptosyl-heptosyl-kdo2-lipidA  (cytosol)
   Genes: unknown gene

73. 3-deoxy-D-manno-octulosonic acid transferase III (LPS core biosynthesis)
   CMP-KDO + phospho-heptosyl-phospho-heptosyl-heptosyl-kdo2-lipidA -> CMP + kdo-phospho-heptosyl-phospho-heptosyl-heptosyl-kdo2-lipidA  (cytosol)
   Genes: unknown gene

74. rhamnosyltransferase I (LPS core biosynthesis)
   dTDP-rhamnose + kdo-phospho-heptosyl-phospho-heptosyl-heptosyl-kdo2-lipidA -> dTDP + inner core oligosaccharide lipid A  (cytosol)
   Genes: unknown gene

75. glucosyltransferase I (LPS core synthesis)
   UDP-glucose + inner core oligosaccharide lipid A -> UDP + glucosyl-inner core oligosaccharide lipid A  (cytosol)
   Genes: smc01222

76. galactosyltransferase I (LPS core synthesis)
   UDP-glucose + glucosyl-inner core oligosaccharide lipid A -> UDP + galactosyl-glucosyl-inner core oligosaccharide lipid A  (cytosol)
   Genes: unknown gene

77. glucosyltransferase II (LPS core synthesis)
   UDP-glucose + galactosyl-glucosyl-inner core oligosaccharide lipid A -> UDP + glucosyl-galactosyl-glucosyl-inner core oligosaccharide lipid A  (cytosol)
   Genes: smc01222

78. glucosyltransferase III (LPS core synthesis)
   UDP-glucose + glucosyl-galactosyl-glucosyl-inner core oligosaccharide lipid A -> UDP + glucosyl-glucosyl-galactosyl-glucosyl-inner core oligosaccharide lipid A  (cytosol)
   Genes: smc01222

79. heptosyltransferase IV (LPS core synthesis)
   glucosyl-glucosyl-galactosyl-glucosyl-inner core oligosaccharide lipid A + ADP-L-glycero-D-manno-heptose -> ADP + core oligosaccharide lipid A  (cytosol)
   Genes: unknown gene

80. uricase, EC 1.7.3.3
   H2O + O2 + Urate -> CO2 + H2O2 + Allantoin  (cytosol)
   Genes: smc01534

81. DNA synthesis
   100 ATP + 100 H2O + 18.95 TTP + 18.95 dATP + 31.05 dCTP + 31.05 dGTP -> 100 H+ + 100 ADP + 100 PPi + 100 Phosphate + DNA  (cytosol)
   Genes: smc01231 and smc02782 and smc01567 and unknown genes and smc02802 and (smc01375) and (smc01910) and smc01233 and smc02069 and unknown gene and (smb20912) and smc02070 and smc01018 and smc01364 and (smc00617 or smc01167) and smc02905 and smc01461 and smc00415 and smc02496 and unknown gene and smc01878 and smc01761

82. RNA transcription
   121.91 ATP + 100 H2O + 28.09 CTP + 28.09 GTP + 21.91 UTP -> 100 H+ + 100 ADP + 100 PPi + 100 Phosphate + RNA  (cytosol)
   Genes: smc02700 and smc01563 and smc01720 and unknown gene and smc01285 and unknown gene and smc03861 and smc00659 and smc01316 and unknown gene and smc02652 and smc01317 and smc02912

83. protein synthesis reaction
   4.2 ATP + 19930 GTP + 582 L-Glutamyl-tRNA-Glu + 1197 L-Alanyl-tRNA + 730 L-Arginyl-tRNA + 263 Asn-tRNA(Asn) + 529 L-Aspartyl-tRNA(Asp) + 93 L-Cysteinyl-tRNA(Cys) + 289 Gln-tRNA(Gln) + 843 Glycyl-tRNA(Gly) + 210 L-Histidyl-tRNA(His) + 546 L-Isoleucyl-tRNA(Ile) + 1015 L-Leucyl-tRNA + 319 L-Lysyl-tRNA + 213 L-Methionyl-tRNA + 393 L-Phenylalanyl-tRNA(Phe) + 501 L-Prolyl-tRNA(Pro) + 578 L-Seryl-tRNA(Ser) + 513 L-Threonyl-tRNA(Thr) + 138 L-Tryptophanyl-tRNA(Trp) + 228 L-Tyrosyl-tRNA(Tyr) + 755 L-Valyl-tRNA(Val) + 30 N-Formylmethionyl-tRNA -> 4.2 ADP + 9964 H2O + 19934.2 Phosphate + 19930 GDP + 582 tRNA-Glu + 501 tRNA(Pro) + 1197 tRNA(Ala) + 730 tRNA(Arg) + 263 tRNA(Asn) + 529 tRNA(Asp) + 93 tRNA(Cys) + 289 tRNA(Gln) + 843 tRNA(Gly) + 210 tRNA(His) + 546 tRNA(Ile) + 1015 tRNA(Leu) + 319 tRNA(Lys) + 243 tRNA(Met) + 393 tRNA(Phe) + 578 tRNA(Ser) + 513 tRNA(Thr) + 138 tRNA(Trp) + 228 tRNA(Tyr) + 755 tRNA(Val) + Protein  (cytosol)
   Genes: smc00323 and smc00335 and smc00363 and smc00364 and smc01152 and smc04434 and smc00565 and smc00567 and smc00568 and smc01803 and smc01804 and smc01369 and smc01321 and smc01320 and smc01319 and smc01318 and smc01314 and smc01313 and smc01310 and smc01309 and smc01308 and smc01307 and smc01306 and smc01305 and smc01304 and smc01303 and smc01302 and smc01301 and smc01300 and smc01299 and smc01298 and smc01297 and smc01296 and smc01295 and smc01294 and smc01293 and smc01292 and smc01291 and smc01290 and smc01287 and smc01286 and smc01283 and smc02101 and smc00485 and smc04320 and smc02692 and smc00704 and smc03990 and smc04003 and smc03934 and smc03770 and smc03772 and smc03859 and smc03863 and smc03881 and (smc02676) and (smc02668) and (smc02535)

84. Glucosyltransferase
   UDP-glucose + alpha-D-Galactosyl-diphosphoundecaprenol <-> UDP + EPSI intermediate - 1 galactose 1 glucose  (cytosol)
   Genes: smb20957

85. Glucosyltransferase
   UDP-glucose + EPSI intermediate - 1 galactose 1 glucose <-> UDP + EPSI intermediate - 1 galactose 2 glucose  (cytosol)
   Genes: smb20956

86. Acetyltransferase
   Acetyl-CoA + EPSI intermediate - 1 galactose 2 glucose <-> CoA + EPSI intermediate - 1 galactose 2 glucose 1 acetyl  (cytosol)
   Genes: smb20943

87. Glucosyltransferase
   UDP-glucose + EPSI intermediate - 1 galactose 2 glucose 1 acetyl <-> UDP + EPSI intermediate - 1 galactose 3 glucose 1 acetyl  (cytosol)
   Genes: smb20958

88. Glucosyltransferase
   UDP-glucose + EPSI intermediate - 1 galactose 3 glucose 1 acetyl <-> UDP + EPSI intermediate - 1 galactose 4 glucose 1 acetyl  (cytosol)
   Genes: smb20959

89. Glucosyltransferase
   UDP-glucose + EPSI intermediate - 1 galactose 4 glucose 1 acetyl <-> UDP + EPSI intermediate - 1 galactose 5 glucose 1 acetyl  (cytosol)
   Genes: smb20948

90. Glucosyltransferase
   UDP-glucose + EPSI intermediate - 1 galactose 5 glucose 1 acetyl <-> UDP + EPSI intermediate - 1 galactose 6 glucose 1 acetyl  (cytosol)
   Genes: smb21690

91. Succinyltransferase
   Succinyl-CoA + EPSI intermediate - 1 galactose 6 glucose 1 acetyl <-> UDP + EPSI intermediate - 1 galactose 6 glucose 1 acetyl 1 succinyl  (cytosol)
   Genes: smb20954

92. Glucosyltransferase
   UDP-glucose + EPSI intermediate - 1 galactose 6 glucose 1 acetyl 1 succinyl <-> UDP + EPSI intermediate - 1 galactose 7 glucose 1 acetyl 1 succinyl  (cytosol)
   Genes: unknown gene

93. Pyruvyltransferase
   H2O + Phosphoenolpyruvate + EPSI intermediate - 1 galactose 7 glucose 1 acetyl 1 succinyl <-> H+ + Phosphate + EPSI intermediate - 1 galactose 7 glucose 1 acetyl 1 succinyl 1 pyruvate  (cytosol)
   Genes: smb20949

94. Threonine phosphate synthase
   L-Threonine + ATP <-> ADP + L-Threonine phosphate  (cytosol)
   Genes: unknown gene

95. 5,6-dimethylbenzimidazole synthase
   O2 + FMNH2 <-> H2O + D-Erythrose4-phosphate + Dimethylbenzimidazole  (cytosol)
   Genes: smc00166

96. Acetyl-CoA:carbon-dioxide ligase (ADP-forming), EC 6.4.1.2
   Acetyl-CoA + Carboxybiotin-carboxyl-carrier protein -> Holo-[carboxylase] + Malonyl-CoA  (cytosol)
   Genes: smc02764 and smc00690

97. b-ketoacyl synthetase (n-C14:0)
   17 H+ + Acetyl-CoA + 12 NADPH + 6 Malonyl-CoA -> 7 CoA + 6 CO2 + 5 H2O + 12 NADP + Myristic acid  (cytosol)
   Genes: smc00327 or smc00574 or smc01785 or smc04273

98. b-ketoacyl synthetase (n-C18:1)
   22 H+ + Acetyl-CoA + 15 NADPH + 8 Malonyl-CoA -> 9 CoA + 8 CO2 + octadecenoate + 7 H2O + 15 NADP  (cytosol)
   Genes: smc00327 or smc00574 or smc01785 or smc04273

99. biotin-carboxyl-carrier-protein:carbon-dioxide ligase (ADP-forming), EC 6.3.4.14
   ATP + H2CO3 + Holo-[carboxylase] <-> H+ + ADP + Phosphate + Carboxybiotin-carboxyl-carrier protein  (cytosol)
   Genes: smc01345 and smc01344